Glutamate metabolism in Staphylococcus aureus M1510
Subsystem of AGORA2 Staphylococcus aureus M1510, a genome-scale metabolic model of Staphylococcus aureus M1510, version 2.01. It holds 9 reactions and 10 genes.

- 1-Pyrroline-5-carboxylate + 2 Water + Nicotinamide adenine dinucleotide → L-glutamate + proton + Nicotinamide adenine dinucleotide - reduced in the cytosol. 1-pyrroline-5-carboxylate dehydrogenase (EC 1.5.1.12), encoded by WWS_RS16885.
- ATP + L-glutamate + Ammonium → ADP + L-glutamine + proton + hydrogenphosphate in the cytosol. Glutamine Synthetase (EC 6.3.1.2), encoded by 1169277.3.1235_18.peg.
- 2 L-glutamate + Nicotinamide adenine dinucleotide phosphate ⇌ 2-Oxoglutarate + L-glutamine + proton + Nicotinamide adenine dinucleotide phosphate - reduced in the cytosol. L-Glutamate:NADP+ oxidoreductase (transaminating) (EC 1.4.1.13), encoded by WWS_RS06085 and WWS_RS06080.
- 2-Oxoglutarate + D-alanine ⇌ D-Glutamate + Pyruvate in the cytosol. D-alanine transaminase (EC 2.6.1.21), encoded by WWS_RS12770.
- D-Glutamate ⇌ L-glutamate in the cytosol. glutamate racemase (EC 5.1.1.3), encoded by 1169277.3.1072.peg.
- L-glutamate + Water + Nicotinamide adenine dinucleotide → 2-Oxoglutarate + proton + Nicotinamide adenine dinucleotide - reduced + Ammonium in the cytosol. glutamate dehydrogenase (NAD) (EC 1.4.1.4), encoded by 1169277.3.822_6.peg.
- L-glutamate + Water + Nicotinamide adenine dinucleotide phosphate ⇌ 2-Oxoglutarate + proton + Nicotinamide adenine dinucleotide phosphate - reduced + Ammonium in the cytosol. glutamate dehydrogenase (NADP) (EC 1.4.1.4), encoded by 1169277.3.822_2.peg.
- 2-Oxoglutarate + L-glutamine + proton + Nicotinamide adenine dinucleotide - reduced → 2 L-glutamate + Nicotinamide adenine dinucleotide in the cytosol. glutamate synthase (NADH2) (EC 1.4.1.13), encoded by 1169277.3.392_1.peg or 1169277.3.393_2.peg.
- L-Glutamate 5-semialdehyde + Water + Nicotinamide adenine dinucleotide → L-glutamate + 2 proton + Nicotinamide adenine dinucleotide - reduced in the cytosol. 1-pyrroline-5-carboxylate dehydrogenase (EC 1.5.1.12), encoded by WWS_RS16885.

Genes: WWS_RS12770, 1169277.3.1235_18.peg, 1169277.3.822_6.peg, 1169277.3.822_2.peg, WWS_RS06085, WWS_RS06080, 1169277.3.1072.peg, 1169277.3.392_1.peg, 1169277.3.393_2.peg, WWS_RS16885